One subsystem of iUMNK88_1353 (pascalaldo/bigg_models_data), a genome-scale metabolic model of an organism or community that the file does not name: 248 reactions and 26 genes (part 1 of 2).
The model file names no subsystems; reactions are grouped by the subsystem or pathway that their identifiers have in BiGG, VMH, KEGG or MetaCyc, so a group may be only a fragment of its pathway.

1. acyl-(acyl carrier protein):phosphate acyltransferase (C12:0)
   Dodecanoyl-ACP (n-C12:0ACP) + H+ + Phosphate → acyl carrier protein + Dodecanoly-phosphate (n-C12:0)  (cytosol)
   Genes: UMNK88_1364 and UMNK88_1360

2. acyl-phosphate:glycerol-3-phosphate acyltransferase (C12:0)
   Dodecanoly-phosphate (n-C12:0) + Glycerol 3-phosphate → 1-dodecanoyl-sn-glycerol 3-phosphate + H+ + Phosphate  (cytosol)
   Genes: UMNK88_3811

3. 1-tetradecanoyl-sn-glycerol 3-phosphate O-acyltransferase (n-C12:0), EC 2.3.1.51
   1-dodecanoyl-sn-glycerol 3-phosphate + Dodecanoyl-ACP (n-C12:0ACP) → acyl carrier protein + 1,2-didodecanoyl-sn-glycerol 3-phosphate  (cytosol)
   Genes: UMNK88_3773

4. CDP-diacylglycerol synthetase (n-C12:0), EC 2.7.7.41
   CTP + H+ + 1,2-didodecanoyl-sn-glycerol 3-phosphate → CDP-1,2-didodecanoylglycerol + Diphosphate  (cytosol)
   Genes: UMNK88_180

5. CDP-Diacylglycerol pyrophostatase (n-C12:0), EC 3.6.1.26
   CDP-1,2-didodecanoylglycerol + H2O → CMP + 2 H+ + 1,2-didodecanoyl-sn-glycerol 3-phosphate  (cytosol)
   Genes: UMNK88_4755

6. Phosphatidate phosphatase (n-C12:0)
   H2O + 1,2-didodecanoyl-sn-glycerol 3-phosphate → 1,2-Diacyl-sn-glycerol (didodecanoyl, n-C12:0) + Phosphate  (cytosol)
   Genes: UMNK88_1609

7. diacylglycerol kinase (n-C12:0)
   1,2-Diacyl-sn-glycerol (didodecanoyl, n-C12:0) + ATP → ADP + H+ + 1,2-didodecanoyl-sn-glycerol 3-phosphate  (cytosol)
   Genes: UMNK88_4898

8. Phosphatidylglycerol synthase (n-C12:0), EC 2.7.8.5
   CDP-1,2-didodecanoylglycerol + Glycerol 3-phosphate → CMP + H+ + Phosphatidylglycerophosphate (didodecanoyl, n-C12:0)  (cytosol)
   Genes: UMNK88_2386

9. phosphatidylglycerol phosphate phosphatase (n-C14:0), EC 3.1.3.27
   H2O + Phosphatidylglycerophosphate (didodecanoyl, n-C12:0) → Phosphatidylglycerol (didodecanoyl, n-C12:0) + Phosphate  (cytosol)
   Genes: UMNK88_1609 or UMNK88_468

10. Lysophospholipase L2 (acyltransferase, 2-acyl-glycerophosphoethanolamine, n-C12:0)
   2-Acyl-sn-glycero-3-phosphoethanolamine (n-C12:0) + Phosphatidylglycerol (didodecanoyl, n-C12:0) → acyl phosphatidylglycerol (n-C12:0) + sn-Glycero-3-phosphoethanolamine  (cytosol)
   Genes: UMNK88_4638

11. Glycerophosphodiester phosphodiesterase (Glycerophosphoethanolamine), EC 3.1.4.2, 3.1.4.46
   sn-Glycero-3-phosphoethanolamine + H2O → Ethanolamine + Glycerol 3-phosphate + H+  (cytosol)
   Genes: UMNK88_4216

12. acyl-phosphate:glycerol-3-phosphate acyltransferase (C14:0)
   Glycerol 3-phosphate + Tetradecanoyl-phosphate (n-C14:0) → 1-tetradecanoyl-sn-glycerol 3-phosphate + H+ + Phosphate  (cytosol)
   Genes: UMNK88_3811

13. 1-tetradecanoyl-sn-glycerol 3-phosphate O-acyltransferase (n-C14:0), EC 2.3.1.51
   1-tetradecanoyl-sn-glycerol 3-phosphate + Myristoyl-ACP (n-C14:0ACP) → acyl carrier protein + 1,2-ditetradecanoyl-sn-glycerol 3-phosphate  (cytosol)
   Genes: UMNK88_3773

14. CDP-diacylglycerol synthetase (n-C14:0), EC 2.7.7.41
   CTP + H+ + 1,2-ditetradecanoyl-sn-glycerol 3-phosphate → CDP-1,2-ditetradecanoylglycerol + Diphosphate  (cytosol)
   Genes: UMNK88_180

15. CDP-Diacylglycerol pyrophostatase (n-C14:0), EC 3.6.1.26
   CDP-1,2-ditetradecanoylglycerol + H2O → CMP + 2 H+ + 1,2-ditetradecanoyl-sn-glycerol 3-phosphate  (cytosol)
   Genes: UMNK88_4755

16. Phosphatidate phosphatase (n-C14:0)
   H2O + 1,2-ditetradecanoyl-sn-glycerol 3-phosphate → 1,2-Diacyl-sn-glycerol (ditetradecanoyl, n-C14:0) + Phosphate  (cytosol)
   Genes: UMNK88_1609

17. diacylglycerol kinase (n-C14:0)
   1,2-Diacyl-sn-glycerol (ditetradecanoyl, n-C14:0) + ATP → ADP + H+ + 1,2-ditetradecanoyl-sn-glycerol 3-phosphate  (cytosol)
   Genes: UMNK88_4898

18. Phosphatidylglycerol synthase (n-C14:0)
   CDP-1,2-ditetradecanoylglycerol + Glycerol 3-phosphate → CMP + H+ + Phosphatidylglycerophosphate (ditetradecanoyl, n-C14:0)  (cytosol)
   Genes: UMNK88_2386

19. phosphatidylglycerol phosphate phosphatase (n-C14:0)
   H2O + Phosphatidylglycerophosphate (ditetradecanoyl, n-C14:0) → Phosphatidylglycerol (ditetradecanoyl, n-C14:0) + Phosphate  (cytosol)
   Genes: UMNK88_1609 or UMNK88_468

20. Lysophospholipase L2 (acyltransferase, 2-acyl-glycerophosphoethanolamine, n-C14:0)
   2-Acyl-sn-glycero-3-phosphoethanolamine (n-C14:0) + Phosphatidylglycerol (ditetradecanoyl, n-C14:0) → acyl phosphatidylglycerol (n-C14:0) + sn-Glycero-3-phosphoethanolamine  (cytosol)
   Genes: UMNK88_4638

21. Lysophospholipase L2 (acyltransferase, 2-acyl-glycerophosphoglycerol, n-C14:0)
   2-Acyl-sn-glycero-3-phosphoglycerol (n-C14:0) + Phosphatidylglycerol (ditetradecanoyl, n-C14:0) → acyl phosphatidylglycerol (n-C14:0) + Glycerophosphoglycerol  (cytosol)
   Genes: UMNK88_4638

22. Glycerophosphodiester phosphodiesterase (Glycerophosphoglycerol), EC 3.1.4.46
   Glycerophosphoglycerol + H2O → Glycerol 3-phosphate + Glycerol + H+  (cytosol)
   Genes: UMNK88_4216

23. acyl-phosphate:glycerol-3-phosphate acyltransferase (C14:1)
   Glycerol 3-phosphate + Tetradecanoyl-phosphate (n-C14:1) → 1-tetradec-7-enoyl-sn-glycerol 3-phosphate + H+ + Phosphate  (cytosol)
   Genes: UMNK88_3811

24. 1-tetradec-7-enoyl-sn-glycerol 3-phosphate O-acyltransferase (n-C14:1), EC 2.3.1.51
   1-tetradec-7-enoyl-sn-glycerol 3-phosphate + cis-tetradec-7-enoyl-[acyl-carrier protein] (n-C14:1) → acyl carrier protein + 1,2-ditetradec-7-enoyl-sn-glycerol 3-phosphate  (cytosol)
   Genes: UMNK88_3773

25. CDP-diacylglycerol synthetase (n-C14:1), EC 2.7.7.41
   CTP + H+ + 1,2-ditetradec-7-enoyl-sn-glycerol 3-phosphate → CDP-1,2-ditetradec-7-enoylglycerol + Diphosphate  (cytosol)
   Genes: UMNK88_180

26. CDP-Diacylglycerol pyrophostatase (n-C14:1), EC 3.6.1.26
   CDP-1,2-ditetradec-7-enoylglycerol + H2O → CMP + 2 H+ + 1,2-ditetradec-7-enoyl-sn-glycerol 3-phosphate  (cytosol)
   Genes: UMNK88_4755

27. Phosphatidate phosphatase (n-C14:1)
   H2O + 1,2-ditetradec-7-enoyl-sn-glycerol 3-phosphate → 1,2-Diacyl-sn-glycerol (ditetradec-7-enoyl, n-C14:1) + Phosphate  (cytosol)
   Genes: UMNK88_1609

28. diacylglycerol kinase (n-C14:1)
   1,2-Diacyl-sn-glycerol (ditetradec-7-enoyl, n-C14:1) + ATP → ADP + H+ + 1,2-ditetradec-7-enoyl-sn-glycerol 3-phosphate  (cytosol)
   Genes: UMNK88_4898

29. Phosphatidylglycerol synthase (n-C14:1)
   CDP-1,2-ditetradec-7-enoylglycerol + Glycerol 3-phosphate → CMP + H+ + Phosphatidylglycerophosphate (ditetradec-7-enoyl, n-C14:1)  (cytosol)
   Genes: UMNK88_2386

30. phosphatidylglycerol phosphate phosphatase (n-C14:1)
   H2O + Phosphatidylglycerophosphate (ditetradec-7-enoyl, n-C14:1) → Phosphatidylglycerol (ditetradec-7-enoyl, n-C14:1) + Phosphate  (cytosol)
   Genes: UMNK88_1609 or UMNK88_468

31. Lysophospholipase L2 (acyltransferase, 2-acyl-glycerophosphoethanolamine, n-C14:1)
   2-Acyl-sn-glycero-3-phosphoethanolamine (n-C14:1) + Phosphatidylglycerol (ditetradec-7-enoyl, n-C14:1) → acyl phosphatidylglycerol (n-C14:1) + sn-Glycero-3-phosphoethanolamine  (cytosol)
   Genes: UMNK88_4638

32. Lysophospholipase L2 (acyltransferase, 2-acyl-glycerophosphoglycerol, n-C14:1)
   2-Acyl-sn-glycero-3-phosphoglycerol (n-C14:1) + Phosphatidylglycerol (ditetradec-7-enoyl, n-C14:1) → acyl phosphatidylglycerol (n-C14:1) + Glycerophosphoglycerol  (cytosol)
   Genes: UMNK88_4638

33. Phosphatidylserine syntase (n-C14:1)
   CDP-1,2-ditetradec-7-enoylglycerol + L-Serine → CMP + H+ + phosphatidylserine (ditetradec-7-enoyl, n-C14:1)  (cytosol)
   Genes: UMNK88_3238

34. Phosphatidylserine decarboxylase (n-C14:1)
   H+ + phosphatidylserine (ditetradec-7-enoyl, n-C14:1) → CO2 + phosphatidylethanolamine (ditetradec-7-enoyl, n-C14:1)  (cytosol)
   Genes: UMNK88_5098

35. acyl-phosphate:glycerol-3-phosphate acyltransferase (C16:0)
   Glycerol 3-phosphate + Hexadecanoyl-phosphate (n-C16:0) → 1-hexadecanoyl-sn-glycerol 3-phosphate + H+ + Phosphate  (cytosol)
   Genes: UMNK88_3811

36. 1-hexadecanoyl-sn-glycerol 3-phosphate O-acyltransferase (n-C16:0), EC 2.3.1.51
   1-hexadecanoyl-sn-glycerol 3-phosphate + Palmitoyl-ACP (n-C16:0ACP) → acyl carrier protein + 1,2-dihexadecanoyl-sn-glycerol 3-phosphate  (cytosol)
   Genes: UMNK88_3773

37. CDP-diacylglycerol synthetase (n-C16:0), EC 2.7.7.41
   CTP + H+ + 1,2-dihexadecanoyl-sn-glycerol 3-phosphate → CDP-1,2-dihexadecanoylglycerol + Diphosphate  (cytosol)
   Genes: UMNK88_180

38. CDP-Diacylglycerol pyrophostatase (n-C16:0), EC 3.6.1.26
   CDP-1,2-dihexadecanoylglycerol + H2O → CMP + 2 H+ + 1,2-dihexadecanoyl-sn-glycerol 3-phosphate  (cytosol)
   Genes: UMNK88_4755

39. Phosphatidate phosphatase (n-C16:0), EC 3.1.3.4
   H2O + 1,2-dihexadecanoyl-sn-glycerol 3-phosphate → 1,2-Diacyl-sn-glycerol (dihexadecanoyl, n-C16:0) + Phosphate  (cytosol)
   Genes: UMNK88_1609

40. diacylglycerol kinase (n-C16:0), EC 2.7.1.107
   1,2-Diacyl-sn-glycerol (dihexadecanoyl, n-C16:0) + ATP → ADP + H+ + 1,2-dihexadecanoyl-sn-glycerol 3-phosphate  (cytosol)
   Genes: UMNK88_4898

41. Phosphatidylglycerol synthase (n-C16:0), EC 2.7.8.5
   CDP-1,2-dihexadecanoylglycerol + Glycerol 3-phosphate → CMP + H+ + Phosphatidylglycerophosphate (dihexadecanoyl, n-C16:0)  (cytosol)
   Genes: UMNK88_2386

42. phosphatidylglycerol phosphate phosphatase (n-C16:0), EC 3.1.3.27
   H2O + Phosphatidylglycerophosphate (dihexadecanoyl, n-C16:0) → Phosphatidylglycerol (dihexadecanoyl, n-C16:0) + Phosphate  (cytosol)
   Genes: UMNK88_468 or UMNK88_1609

43. Lysophospholipase L2 (acyltransferase, 2-acyl-glycerophosphoethanolamine, n-C16:0)
   2-Acyl-sn-glycero-3-phosphoethanolamine (n-C16:0) + Phosphatidylglycerol (dihexadecanoyl, n-C16:0) → acyl phosphatidylglycerol (n-C16:0) + sn-Glycero-3-phosphoethanolamine  (cytosol)
   Genes: UMNK88_4638

44. Lysophospholipase L2 (acyltransferase, 2-acyl-glycerophosphoglycerol, n-C16:0)
   2-Acyl-sn-glycero-3-phosphoglycerol (n-C16:0) + Phosphatidylglycerol (dihexadecanoyl, n-C16:0) → acyl phosphatidylglycerol (n-C16:0) + Glycerophosphoglycerol  (cytosol)
   Genes: UMNK88_4638

45. Phosphatidylserine syntase (n-C16:0), EC 2.7.8.8
   CDP-1,2-dihexadecanoylglycerol + L-Serine → CMP + H+ + phosphatidylserine (dihexadecanoyl, n-C16:0)  (cytosol)
   Genes: UMNK88_3238

46. Phosphatidylserine decarboxylase (n-C16:0), EC 4.1.1.65
   H+ + phosphatidylserine (dihexadecanoyl, n-C16:0) → CO2 + phosphatidylethanolamine (dihexadecanoyl, n-C16:0)  (cytosol)
   Genes: UMNK88_5098

47. acyl-phosphate:glycerol-3-phosphate acyltransferase (C16:1)
   Glycerol 3-phosphate + Hexadecanoyl-phosphate (n-C16:1) → 1-hexadec-9-enoyl-sn-glycerol 3-phosphate + H+ + Phosphate  (cytosol)
   Genes: UMNK88_3811

48. 1-hexadec-7-enoyl-sn-glycerol 3-phosphate O-acyltransferase (n-C16:1), EC 2.3.1.51
   1-hexadec-9-enoyl-sn-glycerol 3-phosphate + cis-hexadec-9-enoyl-[acyl-carrier protein] (n-C16:1) → acyl carrier protein + 1,2-dihexadec-9-enoyl-sn-glycerol 3-phosphate  (cytosol)
   Genes: UMNK88_3773

49. CDP-diacylglycerol synthetase (n-C16:1), EC 2.7.7.41
   CTP + H+ + 1,2-dihexadec-9-enoyl-sn-glycerol 3-phosphate → CDP-1,2-dihexadec-9-enoylglycerol + Diphosphate  (cytosol)
   Genes: UMNK88_180

50. CDP-Diacylglycerol pyrophostatase (n-C16:1), EC 3.6.1.26
   CDP-1,2-dihexadec-9-enoylglycerol + H2O → CMP + 2 H+ + 1,2-dihexadec-9-enoyl-sn-glycerol 3-phosphate  (cytosol)
   Genes: UMNK88_4755

51. Phosphatidate phosphatase (n-C16:1)
   H2O + 1,2-dihexadec-9-enoyl-sn-glycerol 3-phosphate → 1,2-Diacyl-sn-glycerol (dihexadec-9-enoyl, n-C16:1) + Phosphate  (cytosol)
   Genes: UMNK88_1609

52. diacylglycerol kinase (n-C16:1)
   1,2-Diacyl-sn-glycerol (dihexadec-9-enoyl, n-C16:1) + ATP → ADP + H+ + 1,2-dihexadec-9-enoyl-sn-glycerol 3-phosphate  (cytosol)
   Genes: UMNK88_4898

53. Phosphatidylglycerol synthase (n-C16:1), EC 2.7.8.5
   CDP-1,2-dihexadec-9-enoylglycerol + Glycerol 3-phosphate → CMP + H+ + Phosphatidylglycerophosphate (dihexadec-9-enoyl, n-C16:1)  (cytosol)
   Genes: UMNK88_2386

54. phosphatidylglycerol phosphate phosphatase (n-C16:1), EC 3.1.3.27
   H2O + Phosphatidylglycerophosphate (dihexadec-9-enoyl, n-C16:1) → Phosphatidylglycerol (dihexadec-9-enoyl, n-C16:1) + Phosphate  (cytosol)
   Genes: UMNK88_1609 or UMNK88_468

55. cyclopropane fatty acid synthase (Phosphatidylglycerol, n-C16:0), EC 2.1.1.79
   2 S-Adenosyl-L-methionine + Phosphatidylglycerol (dihexadec-9-enoyl, n-C16:1) → 2 S-Adenosyl-L-homocysteine + cyclopropane phosphatidylglycerol (dihexadec-9,10-cyclo-anoyl, n-C16:0 cyclo) + 2 H+  (cytosol)
   Genes: UMNK88_2123

56. Lysophospholipase L2 (acyltransferase, 2-acyl-glycerophosphoethanolamine, n-C16:1)
   2-Acyl-sn-glycero-3-phosphoethanolamine (n-C16:1) + Phosphatidylglycerol (dihexadec-9-enoyl, n-C16:1) → acyl phosphatidylglycerol (n-C16:1) + sn-Glycero-3-phosphoethanolamine  (cytosol)
   Genes: UMNK88_4638

57. Lysophospholipase L2 (acyltransferase, 2-acyl-glycerophosphoglycerol, n-C16:1)
   2-Acyl-sn-glycero-3-phosphoglycerol (n-C16:1) + Phosphatidylglycerol (dihexadec-9-enoyl, n-C16:1) → acyl phosphatidylglycerol (n-C16:1) + Glycerophosphoglycerol  (cytosol)
   Genes: UMNK88_4638

58. Phosphatidylserine syntase (n-C16:1), EC 2.7.8.8
   CDP-1,2-dihexadec-9-enoylglycerol + L-Serine → CMP + H+ + phosphatidylserine (dihexadec-9-enoyl, n-C16:1)  (cytosol)
   Genes: UMNK88_3238

59. Phosphatidylserine decarboxylase (n-C16:1), EC 4.1.1.65
   H+ + phosphatidylserine (dihexadec-9-enoyl, n-C16:1) → CO2 + phosphatidylethanolamine (dihexadec-9enoyl, n-C16:1)  (cytosol)
   Genes: UMNK88_5098

60. cyclopropane fatty acid synthase (Phosphatidylethanolamine, n-C16:0), EC 2.1.1.79
   2 S-Adenosyl-L-methionine + phosphatidylethanolamine (dihexadec-9enoyl, n-C16:1) → 2 S-Adenosyl-L-homocysteine + cyclopropane phosphatidylethanolamine (dihexadec-9,10-cyclo-anoyl, n-C16:0 cyclo) + 2 H+  (cytosol)
   Genes: UMNK88_2123

61. acyl-phosphate:glycerol-3-phosphate acyltransferase (C18:0)
   Glycerol 3-phosphate + Octadecanoyl-phosphate (n-C18:0) → 1-octadecanoyl-sn-glycerol 3-phosphate + H+ + Phosphate  (cytosol)
   Genes: UMNK88_3811

62. 1-octadecanoyl-sn-glycerol 3-phosphate O-acyltransferase (n-C18:0), EC 2.3.1.51
   1-octadecanoyl-sn-glycerol 3-phosphate + Octadecanoyl-ACP (n-C18:0ACP) → acyl carrier protein + 1,2-dioctadecanoyl-sn-glycerol 3-phosphate  (cytosol)
   Genes: UMNK88_3773

63. CDP-diacylglycerol synthetase (n-C18:0), EC 2.7.7.41
   CTP + H+ + 1,2-dioctadecanoyl-sn-glycerol 3-phosphate → CDP-1,2-dioctadecanoylglycerol + Diphosphate  (cytosol)
   Genes: UMNK88_180

64. CDP-Diacylglycerol pyrophostatase (n-C18:0), EC 3.6.1.26
   CDP-1,2-dioctadecanoylglycerol + H2O → CMP + 2 H+ + 1,2-dioctadecanoyl-sn-glycerol 3-phosphate  (cytosol)
   Genes: UMNK88_4755

65. Phosphatidate phosphatase (n-C18:0)
   H2O + 1,2-dioctadecanoyl-sn-glycerol 3-phosphate → 1,2-Diacyl-sn-glycerol (dioctadecanoyl, n-C18:0) + Phosphate  (cytosol)
   Genes: UMNK88_1609

66. diacylglycerol kinase (n-C18:0)
   1,2-Diacyl-sn-glycerol (dioctadecanoyl, n-C18:0) + ATP → ADP + H+ + 1,2-dioctadecanoyl-sn-glycerol 3-phosphate  (cytosol)
   Genes: UMNK88_4898

67. Phosphatidylglycerol synthase (n-C18:0), EC 2.7.8.5
   CDP-1,2-dioctadecanoylglycerol + Glycerol 3-phosphate → CMP + H+ + Phosphatidylglycerophosphate (dioctadecanoyl, n-C18:0)  (cytosol)
   Genes: UMNK88_2386

68. phosphatidylglycerol phosphate phosphatase (n-C18:0), EC 3.1.3.27
   H2O + Phosphatidylglycerophosphate (dioctadecanoyl, n-C18:0) → Phosphatidylglycerol (dioctadecanoyl, n-C18:0) + Phosphate  (cytosol)
   Genes: UMNK88_468 or UMNK88_1609

69. Lysophospholipase L2 (acyltransferase, 2-acyl-glycerophosphoethanolamine, n-C18:0)
   2-Acyl-sn-glycero-3-phosphoethanolamine (n-C18:0) + Phosphatidylglycerol (dioctadecanoyl, n-C18:0) → acyl phosphatidylglycerol (n-C18:0) + sn-Glycero-3-phosphoethanolamine  (cytosol)
   Genes: UMNK88_4638

70. Lysophospholipase L2 (acyltransferase, 2-acyl-glycerophosphoglycerol, n-C18:0)
   2-Acyl-sn-glycero-3-phosphoglycerol (n-C18:0) + Phosphatidylglycerol (dioctadecanoyl, n-C18:0) → acyl phosphatidylglycerol (n-C18:0) + Glycerophosphoglycerol  (cytosol)
   Genes: UMNK88_4638

71. Phosphatidylserine syntase (n-C18:0), EC 2.7.8.8
   CDP-1,2-dioctadecanoylglycerol + L-Serine → CMP + H+ + phosphatidylserine (dioctadecanoyl, n-C18:0)  (cytosol)
   Genes: UMNK88_3238

72. Phosphatidylserine decarboxylase (n-C18:0), EC 4.1.1.65
   H+ + phosphatidylserine (dioctadecanoyl, n-C18:0) → CO2 + phosphatidylethanolamine (dioctadecanoyl, n-C18:0)  (cytosol)
   Genes: UMNK88_5098

73. acyl-phosphate:glycerol-3-phosphate acyltransferase (C18:1)
   Glycerol 3-phosphate + Octadecanoyl-phosphate (n-C18:1) → 1-octadec-11-enoyl-sn-glycerol 3-phosphate + H+ + Phosphate  (cytosol)
   Genes: UMNK88_3811

74. 1-octadec-7-enoyl-sn-glycerol 3-phosphate O-acyltransferase (n-C18:1), EC 2.3.1.51
   1-octadec-11-enoyl-sn-glycerol 3-phosphate + cis-octadec-11-enoyl-[acyl-carrier protein] (n-C18:1) → acyl carrier protein + 1,2-dioctadec-11-enoyl-sn-glycerol 3-phosphate  (cytosol)
   Genes: UMNK88_3773

75. CDP-diacylglycerol synthetase (n-C18:1), EC 2.7.7.41
   CTP + H+ + 1,2-dioctadec-11-enoyl-sn-glycerol 3-phosphate → CDP-1,2-dioctadec-11-enoylglycerol + Diphosphate  (cytosol)
   Genes: UMNK88_180

76. CDP-Diacylglycerol pyrophostatase (n-C18:1), EC 3.6.1.26
   CDP-1,2-dioctadec-11-enoylglycerol + H2O → CMP + 2 H+ + 1,2-dioctadec-11-enoyl-sn-glycerol 3-phosphate  (cytosol)
   Genes: UMNK88_4755

77. Phosphatidate phosphatase (n-C18:1)
   H2O + 1,2-dioctadec-11-enoyl-sn-glycerol 3-phosphate → 1,2-Diacyl-sn-glycerol (dioctadec-11-enoyl, n-C18:1) + Phosphate  (cytosol)
   Genes: UMNK88_1609

78. diacylglycerol kinase (n-C18:1)
   1,2-Diacyl-sn-glycerol (dioctadec-11-enoyl, n-C18:1) + ATP → ADP + H+ + 1,2-dioctadec-11-enoyl-sn-glycerol 3-phosphate  (cytosol)
   Genes: UMNK88_4898

79. Phosphatidylglycerol synthase (n-C18:1), EC 2.7.8.5
   CDP-1,2-dioctadec-11-enoylglycerol + Glycerol 3-phosphate → CMP + H+ + Phosphatidylglycerophosphate (dioctadec-11-enoyl, n-C18:1)  (cytosol)
   Genes: UMNK88_2386

80. phosphatidylglycerol phosphate phosphatase (n-C18:1), EC 3.1.3.27
   H2O + Phosphatidylglycerophosphate (dioctadec-11-enoyl, n-C18:1) → Phosphatidylglycerol (dioctadec-11-enoyl, n-C18:1) + Phosphate  (cytosol)
   Genes: UMNK88_1609 or UMNK88_468

81. cyclopropane fatty acid synthase (Phosphatidylglycerol, n-C18:0), EC 2.1.1.79
   2 S-Adenosyl-L-methionine + Phosphatidylglycerol (dioctadec-11-enoyl, n-C18:1) → 2 S-Adenosyl-L-homocysteine + cyclopropane phosphatidylglycerol (dioctadec-11,12-cyclo-anoyl, n-C18:0 cyclo) + 2 H+  (cytosol)
   Genes: UMNK88_2123

82. Lysophospholipase L2 (acyltransferase, 2-acyl-glycerophosphoethanolamine, n-C18:1)
   2-Acyl-sn-glycero-3-phosphoethanolamine (n-C18:1) + Phosphatidylglycerol (dioctadec-11-enoyl, n-C18:1) → acyl phosphatidylglycerol (n-C18:1) + sn-Glycero-3-phosphoethanolamine  (cytosol)
   Genes: UMNK88_4638

83. Lysophospholipase L2 (acyltransferase, 2-acyl-glycerophosphoglycerol, n-C18:1)
   2-Acyl-sn-glycero-3-phosphoglycerol (n-C18:1) + Phosphatidylglycerol (dioctadec-11-enoyl, n-C18:1) → acyl phosphatidylglycerol (n-C18:1) + Glycerophosphoglycerol  (cytosol)
   Genes: UMNK88_4638

84. Phosphatidylserine syntase (n-C18:1), EC 2.7.8.8
   CDP-1,2-dioctadec-11-enoylglycerol + L-Serine → CMP + H+ + phosphatidylserine (dioctadec-11-enoyl, n-C18:1)  (cytosol)
   Genes: UMNK88_3238

85. Phosphatidylserine decarboxylase (n-C18:1), EC 4.1.1.65
   H+ + phosphatidylserine (dioctadec-11-enoyl, n-C18:1) → CO2 + phosphatidylethanolamine (dioctadec-11-enoyl, n-C18:1)  (cytosol)
   Genes: UMNK88_5098

86. cyclopropane fatty acid synthase (Phosphatidylethanolamine, n-C18:0), EC 2.1.1.79
   2 S-Adenosyl-L-methionine + phosphatidylethanolamine (dioctadec-11-enoyl, n-C18:1) → 2 S-Adenosyl-L-homocysteine + cyclopropane phosphatidylethanolamine (dioctadec-11,12-cyclo-anoyl, n-C18:0 cyclo) + 2 H+  (cytosol)
   Genes: UMNK88_2123

87. glycerol-3-phosphate acyltransferase (C12:0), EC 2.3.1.15
   Dodecanoyl-ACP (n-C12:0ACP) + Glycerol 3-phosphate → 1-dodecanoyl-sn-glycerol 3-phosphate + acyl carrier protein  (cytosol)
   Genes: UMNK88_1364 and UMNK88_4897

88. glycerol-3-phosphate acyltransferase (C14:0), EC 2.3.1.15
   Glycerol 3-phosphate + Myristoyl-ACP (n-C14:0ACP) → 1-tetradecanoyl-sn-glycerol 3-phosphate + acyl carrier protein  (cytosol)
   Genes: UMNK88_1364 and UMNK88_4897

89. glycerol-3-phosphate acyltransferase (C14:1), EC 2.3.1.15
   Glycerol 3-phosphate + cis-tetradec-7-enoyl-[acyl-carrier protein] (n-C14:1) → 1-tetradec-7-enoyl-sn-glycerol 3-phosphate + acyl carrier protein  (cytosol)
   Genes: UMNK88_1364 and UMNK88_4897

90. glycerol-3-phosphate acyltransferase (C16:0), EC 2.3.1.15
   Glycerol 3-phosphate + Palmitoyl-ACP (n-C16:0ACP) → 1-hexadecanoyl-sn-glycerol 3-phosphate + acyl carrier protein  (cytosol)
   Genes: UMNK88_1364 and UMNK88_4897

91. glycerol-3-phosphate acyltransferase (C16:1), EC 2.3.1.15
   Glycerol 3-phosphate + cis-hexadec-9-enoyl-[acyl-carrier protein] (n-C16:1) → 1-hexadec-9-enoyl-sn-glycerol 3-phosphate + acyl carrier protein  (cytosol)
   Genes: UMNK88_1364 and UMNK88_4897

92. glycerol-3-phosphate acyltransferase (C18:0), EC 2.3.1.15
   Glycerol 3-phosphate + Octadecanoyl-ACP (n-C18:0ACP) → 1-octadecanoyl-sn-glycerol 3-phosphate + acyl carrier protein  (cytosol)
   Genes: UMNK88_1364 and UMNK88_4897

93. glycerol-3-phosphate acyltransferase (C18:1), EC 2.3.1.15
   Glycerol 3-phosphate + cis-octadec-11-enoyl-[acyl-carrier protein] (n-C18:1) → 1-octadec-11-enoyl-sn-glycerol 3-phosphate + acyl carrier protein  (cytosol)
   Genes: UMNK88_1364 and UMNK88_4897

94. Phosphatidylserine syntase (n-C14:0)
   CDP-1,2-ditetradecanoylglycerol + L-Serine → CMP + H+ + phosphatidylserine (ditetradecanoyl, n-C14:0)  (cytosol)
   Genes: UMNK88_3238

95. Phosphatidylserine decarboxylase (n-C14:0)
   H+ + phosphatidylserine (ditetradecanoyl, n-C14:0) → CO2 + phosphatidylethanolamine (ditetradecanoyl, n-C14:0)  (cytosol)
   Genes: UMNK88_5098

96. Lysophospholipase L2 (acyltransferase, 2-acyl-glycerophosphoglycerol, n-C12:0)
   2-Acyl-sn-glycero-3-phosphoglycerol (n-C12:0) + Phosphatidylglycerol (didodecanoyl, n-C12:0) → acyl phosphatidylglycerol (n-C12:0) + Glycerophosphoglycerol  (cytosol)
   Genes: UMNK88_4638

97. Phosphatidylserine syntase (n-C12:0), EC 2.7.8.8
   CDP-1,2-didodecanoylglycerol + L-Serine → CMP + H+ + phosphatidylserine (didodecanoyl, n-C12:0)  (cytosol)
   Genes: UMNK88_3238

98. Phosphatidylserine decarboxylase (n-C12:0), EC 4.1.1.65
   H+ + phosphatidylserine (didodecanoyl, n-C12:0) → CO2 + phosphatidylethanolamine (didodecanoyl, n-C12:0)  (cytosol)
   Genes: UMNK88_5098

99. acylphosphatase (C12:0)
   Dodecanoly-phosphate (n-C12:0) + H2O → Dodecanoate (n-C12:0) + 2 H+ + Phosphate  (cytosol)
   Genes: UMNK88_1124

100. 2-acyl-glycerophospho-ethanolamine acyltransferase (n-C12:0)
   2-Acyl-sn-glycero-3-phosphoethanolamine (n-C12:0) + ATP + Dodecanoate (n-C12:0) → AMP + phosphatidylethanolamine (didodecanoyl, n-C12:0) + Diphosphate  (cytosol)
   Genes: UMNK88_3521

101. 2-acyl-glycerophospho-glycerol acyltransferase (n-C12:0)
   2-Acyl-sn-glycero-3-phosphoglycerol (n-C12:0) + ATP + Dodecanoate (n-C12:0) → AMP + Phosphatidylglycerol (didodecanoyl, n-C12:0) + Diphosphate  (cytosol)
   Genes: UMNK88_3521

102. acyl-(acyl carrier protein):phosphate acyltransferase (C14:0)
   H+ + Myristoyl-ACP (n-C14:0ACP) + Phosphate → acyl carrier protein + Tetradecanoyl-phosphate (n-C14:0)  (cytosol)
   Genes: UMNK88_1364 and UMNK88_1360

103. acylphosphatase (C14:0)
   H2O + Tetradecanoyl-phosphate (n-C14:0) → 2 H+ + Phosphate + tetradecanoate (n-C14:0)  (cytosol)
   Genes: UMNK88_1124

104. 2-acyl-glycerophospho-ethanolamine acyltransferase (n-C14:0)
   2-Acyl-sn-glycero-3-phosphoethanolamine (n-C14:0) + ATP + tetradecanoate (n-C14:0) → AMP + phosphatidylethanolamine (ditetradecanoyl, n-C14:0) + Diphosphate  (cytosol)
   Genes: UMNK88_3521

105. 2-acyl-glycerophospho-glycerol acyltransferase (n-C14:0)
   2-Acyl-sn-glycero-3-phosphoglycerol (n-C14:0) + ATP + tetradecanoate (n-C14:0) → AMP + Phosphatidylglycerol (ditetradecanoyl, n-C14:0) + Diphosphate  (cytosol)
   Genes: UMNK88_3521

106. acyl-(acyl carrier protein):phosphate acyltransferase (C14:1)
   H+ + Phosphate + cis-tetradec-7-enoyl-[acyl-carrier protein] (n-C14:1) → acyl carrier protein + Tetradecanoyl-phosphate (n-C14:1)  (cytosol)
   Genes: UMNK88_1364 and UMNK88_1360

107. acylphosphatase (C14:1)
   H2O + Tetradecanoyl-phosphate (n-C14:1) → 2 H+ + Phosphate + tetradecenoate (n-C14:1)  (cytosol)
   Genes: UMNK88_1124

108. 2-acyl-glycerophospho-ethanolamine acyltransferase (n-C14:1)
   2-Acyl-sn-glycero-3-phosphoethanolamine (n-C14:1) + ATP + tetradecenoate (n-C14:1) → AMP + phosphatidylethanolamine (ditetradec-7-enoyl, n-C14:1) + Diphosphate  (cytosol)
   Genes: UMNK88_3521

109. 2-acyl-glycerophospho-glycerol acyltransferase (n-C14:1)
   2-Acyl-sn-glycero-3-phosphoglycerol (n-C14:1) + ATP + tetradecenoate (n-C14:1) → AMP + Phosphatidylglycerol (ditetradec-7-enoyl, n-C14:1) + Diphosphate  (cytosol)
   Genes: UMNK88_3521

110. acyl-(acyl carrier protein):phosphate acyltransferase (C16:0)
   H+ + Palmitoyl-ACP (n-C16:0ACP) + Phosphate → acyl carrier protein + Hexadecanoyl-phosphate (n-C16:0)  (cytosol)
   Genes: UMNK88_1364 and UMNK88_1360

111. acylphosphatase (C16:0)
   H2O + Hexadecanoyl-phosphate (n-C16:0) → 2 H+ + Hexadecanoate (n-C16:0) + Phosphate  (cytosol)
   Genes: UMNK88_1124

112. 2-acyl-glycerophospho-ethanolamine acyltransferase (n-C16:0), EC 2.3.1.40
   2-Acyl-sn-glycero-3-phosphoethanolamine (n-C16:0) + ATP + Hexadecanoate (n-C16:0) → AMP + phosphatidylethanolamine (dihexadecanoyl, n-C16:0) + Diphosphate  (cytosol)
   Genes: UMNK88_3521

113. 2-acyl-glycerophospho-glycerol acyltransferase (n-C16:0)
   2-Acyl-sn-glycero-3-phosphoglycerol (n-C16:0) + ATP + Hexadecanoate (n-C16:0) → AMP + Phosphatidylglycerol (dihexadecanoyl, n-C16:0) + Diphosphate  (cytosol)
   Genes: UMNK88_3521

114. acyl-(acyl carrier protein):phosphate acyltransferase (C16:1)
   H+ + cis-hexadec-9-enoyl-[acyl-carrier protein] (n-C16:1) + Phosphate → acyl carrier protein + Hexadecanoyl-phosphate (n-C16:1)  (cytosol)
   Genes: UMNK88_1364 and UMNK88_1360

115. acylphosphatase (C16:1)
   H2O + Hexadecanoyl-phosphate (n-C16:1) → 2 H+ + Hexadecenoate (n-C16:1) + Phosphate  (cytosol)
   Genes: UMNK88_1124

116. 2-acyl-glycerophospho-ethanolamine acyltransferase (n-C16:1)
   2-Acyl-sn-glycero-3-phosphoethanolamine (n-C16:1) + ATP + Hexadecenoate (n-C16:1) → AMP + phosphatidylethanolamine (dihexadec-9enoyl, n-C16:1) + Diphosphate  (cytosol)
   Genes: UMNK88_3521

117. 2-acyl-glycerophospho-glycerol acyltransferase (n-C16:1)
   2-Acyl-sn-glycero-3-phosphoglycerol (n-C16:1) + ATP + Hexadecenoate (n-C16:1) → AMP + Phosphatidylglycerol (dihexadec-9-enoyl, n-C16:1) + Diphosphate  (cytosol)
   Genes: UMNK88_3521

118. acyl-(acyl carrier protein):phosphate acyltransferase (C18:0)
   H+ + Octadecanoyl-ACP (n-C18:0ACP) + Phosphate → acyl carrier protein + Octadecanoyl-phosphate (n-C18:0)  (cytosol)
   Genes: UMNK88_1364 and UMNK88_1360

119. acylphosphatase (C18:0)
   H2O + Octadecanoyl-phosphate (n-C18:0) → 2 H+ + octadecanoate (n-C18:0) + Phosphate  (cytosol)
   Genes: UMNK88_1124

120. 2-acyl-glycerophospho-ethanolamine acyltransferase (n-C18:0), EC 2.3.1.40
   2-Acyl-sn-glycero-3-phosphoethanolamine (n-C18:0) + ATP + octadecanoate (n-C18:0) → AMP + phosphatidylethanolamine (dioctadecanoyl, n-C18:0) + Diphosphate  (cytosol)
   Genes: UMNK88_3521

121. 2-acyl-glycerophospho-glycerol acyltransferase (n-C18:0)
   2-Acyl-sn-glycero-3-phosphoglycerol (n-C18:0) + ATP + octadecanoate (n-C18:0) → AMP + Phosphatidylglycerol (dioctadecanoyl, n-C18:0) + Diphosphate  (cytosol)
   Genes: UMNK88_3521

122. acyl-(acyl carrier protein):phosphate acyltransferase (C18:1)
   H+ + cis-octadec-11-enoyl-[acyl-carrier protein] (n-C18:1) + Phosphate → acyl carrier protein + Octadecanoyl-phosphate (n-C18:1)  (cytosol)
   Genes: UMNK88_1364 and UMNK88_1360

123. acylphosphatase (C18:1)
   H2O + Octadecanoyl-phosphate (n-C18:1) → 2 H+ + octadecenoate (n-C18:1) + Phosphate  (cytosol)
   Genes: UMNK88_1124

124. 2-acyl-glycerophospho-ethanolamine acyltransferase (n-C18:1)
   2-Acyl-sn-glycero-3-phosphoethanolamine (n-C18:1) + ATP + octadecenoate (n-C18:1) → AMP + phosphatidylethanolamine (dioctadec-11-enoyl, n-C18:1) + Diphosphate  (cytosol)
   Genes: UMNK88_3521

Subsystem: Glycerophospholipid metabolism